SRR9205718.asm1 (Gibbons-Lab/2021_microbiome_course_data): NAD Metabolism
Organism: an organism or community that the file does not name
5 reactions and 3 genes.
The model file names no subsystems; reactions are grouped by the subsystem or pathway that their identifiers have in BiGG, VMH, KEGG or MetaCyc, so a group may be only a fragment of its pathway.

1. Nicotinate-mononucleotide adenylyltransferase (NADS2), EC 6.3.5.1
   ATP + Deamino-NAD+ + L-Glutamine + H2O => AMP + L-Glutamate + H+ + NAD+ + Diphosphate  (cytosol)
   Genes: k141_57_33

2. Nicotinamide ribonucleotide phosphohydrolase (NMNHYD), EC 3.1.3.-, 3.1.3.5
   H2O + NMN => Phosphate + N Ribosylnicotinamide  (cytosol)
   Genes: k141_40_189

3. Purine nucleoside phosphorylase (PNP), EC 2.4.2.1
   Phosphate + N Ribosylnicotinamide <=> H+ + Nicotinamide + Alpha-D-Ribose 1-phosphate  (cytosol)
   Genes: k141_130_74

4. Nucleotide phosphatase (NP1), EC 2.4.2.1
   H+ + Nicotinate + Alpha-D-Ribose 1-phosphate => Nicotinate D-ribonucleoside + Phosphate  (cytosol)
   Genes: k141_130_74

5. 5'-nucleotidase (NT5C), EC 3.1.3.-, 3.1.3.5
   H2O + Nicotinate D-ribonucleotide => Nicotinate D-ribonucleoside + Phosphate  (cytosol)
   Genes: k141_40_189

Genes: k141_57_33, k141_40_189, k141_130_74